One subsystem of Path2Models BMID000000141155, a genome-scale metabolic model of Burkholderia cenocepacia (strain HI2424): 43 reactions and 96 genes.
The model assigns no subsystems; reactions are grouped by the KEGG pathway of their KEGG reaction, so a group may be only a fragment of its pathway. Arrows are two-way because the pipeline did not curate directions.

1. 3-Phosphoserine:2-oxoglutarate aminotransferase, EC 2.6.1.52
   2-oxoglutarate + O-phospho-L-serine <-> 3-phospho-hydroxypyruvate + L-glutamate  (intracellular)
   Genes: Bcen2424_1042 or MetaCyc_GHR7_1073_MONOMER

2. 3-Phospho-D-glycerate:NAD+ 2-oxidoreductase, EC 1.1.1.95
   H(+) + NADH(2-) + 3-phospho-hydroxypyruvate <-> 3-phospho-D-glycerate + NAD(+)  (intracellular)
   Genes: Bcen2424_3132 or Bcen2424_4533 or Bcen2424_5397 or MetaCyc_GHR7_1777_MONOMER

3. 2-Phospho-D-glycerate 2,3-phosphomutase, EC 5.4.2.1, 5.4.2.4
   3-phospho-D-glycerate <-> 2-phospho-D-glycerate  (intracellular)
   Genes: Bcen2424_0685 or Bcen2424_2857 or MetaCyc_GHR7_5365_MONOMER or MetaCyc_GHR7_5920_MONOMER or MetaCyc_GHR7_708_MONOMER or MetaCyc_GHR7_2520_MONOMER or MetaCyc_GHR7_2929_MONOMER

4. ATP:(R)-glycerate 2-phosphotransferase, EC 2.7.1.165, 2.7.1.31
   H(+) + 2-phospho-D-glycerate + ADP <-> D-glycerate + ATP  (intracellular)
   Genes: MetaCyc_GHR7_1974_MONOMER

5. ATP:(R)-glycerate 3-phosphotransferase, EC 2.7.1.31
   H(+) + 3-phospho-D-glycerate + ADP <-> D-glycerate + ATP  (intracellular)
   Genes: Bcen2424_1925 or MetaCyc_GHR7_1974_MONOMER

6. D-Glycerate:NAD+ 2-oxidoreductase, EC 1.1.1.26, 1.1.1.29, 1.1.1.79, 1.1.1.81
   H(+) + NADH(2-) + 3-hydroxypyruvate <-> D-glycerate + NAD(+)  (intracellular)
   Genes: Bcen2424_1690 or Bcen2424_2958 or Bcen2424_6684

7. D-Glycerate:NADP+ 2-oxidoreductase, EC 1.1.1.79, 1.1.1.81, 1.1.1.92
   H(+) + 3-hydroxypyruvate + NADPH <-> D-glycerate + NADP(+)  (intracellular)
   Genes: Bcen2424_2958 or Bcen2424_6684 or Bcen2424_1690

8. p-Cumic alcohol:NADP+ oxidoreductase, EC 1.2.1.8
   H2O + betaine aldehyde + NADP(+) <-> 2 H(+) + betaine + NADPH  (intracellular)
   Genes: Bcen2424_1758 or Bcen2424_3431 or Bcen2424_4655 or Bcen2424_4701 or Bcen2424_5099

9. p-cumic alcohol:NAD+ oxidoreductase, EC 1.2.1.3, 1.2.1.8
   H2O + betaine aldehyde + NAD(+) <-> 2 H(+) + NADH(2-) + betaine  (intracellular)
   Genes: Bcen2424_1758 or Bcen2424_3431 or Bcen2424_4655 or Bcen2424_4701 or Bcen2424_5099 or MetaCyc_GHR7_3503_MONOMER or MetaCyc_GHR7_4307_MONOMER or MetaCyc_GHR7_4729_MONOMER or MetaCyc_GHR7_4775_MONOMER or MetaCyc_GHR7_4855_MONOMER or MetaCyc_GHR7_5174_MONOMER

10. Trimethylaminoacetate:L-homosysteine S-methyltransferase, EC 2.1.1.5
   homocysteine zwitterion + betaine <-> N,N-dimethylglycine zwitterion + L-methionine zwitterion  (intracellular)
   Genes: Bcen2424_2916 or Bcen2424_2917 or Bcen2424_5286

11. L-threonine:NAD+ oxidoreductase, EC 1.1.1.103
   2 H(+) + NADH(2-) + L-2-amino-3-oxobutanoate <-> L-threonine zwitterion + NAD(+)  (intracellular)
   Genes: Bcen2424_5702 or MetaCyc_GHR7_5782_MONOMER

12. L-Homoserine:NAD+ oxidoreductase, EC 1.1.1.3
   H(+) + NADH(2-) + L-aspartate 4-semialdehyde <-> L-homoserine zwitterion + NAD(+)  (intracellular)
   Genes: Bcen2424_1854

13. ATP:L-homoserine O-phosphotransferase, EC 2.7.1.39
   H(+) + O-phosphonato-L-homoserine(2-) + ADP <-> ATP + L-homoserine zwitterion  (intracellular)
   Genes: Bcen2424_3867 or MetaCyc_GHR7_3940_MONOMER

14. L-homoserine:NADP+ oxidoreductase, EC 1.1.1.3
   H(+) + L-aspartate 4-semialdehyde + NADPH <-> L-homoserine zwitterion + NADP(+)  (intracellular)
   Genes: Bcen2424_1854 or MetaCyc_GHR7_1901_MONOMER

15. L-Aspartate-4-semialdehyde:NADP+ oxidoreductase (phosphorylating), EC 1.2.1.11
   H(+) + 4-phosphonato-L-aspartic acid(2-) + NADPH <-> L-aspartate 4-semialdehyde + NADP(+) + phosphate  (intracellular)
   Genes: Bcen2424_3953 or MetaCyc_GHR7_4027_MONOMER

16. L-2,4-diaminobutyrate:2-oxoglutarate 4-aminotransferase, EC 2.6.1.-, 2.6.1.76
   2-oxoglutarate + L-2,4-diazaniumylbutyrate <-> L-aspartate 4-semialdehyde + L-glutamate  (intracellular)
   Genes: Bcen2424_6163

17. L-Aspartate-4-semialdehyde:NAD+ oxidoreductase, EC 1.2.1.-
   H2O + L-aspartate 4-semialdehyde + NAD(+) <-> H(+) + H(+) + NADH(2-) + L-aspartate(1-)  (intracellular)
   Genes: Bcen2424_6164

18. ATP:L-aspartate 4-phosphotransferase, EC 2.7.2.4
   ATP + L-aspartate(1-) <-> 4-phosphonato-L-aspartic acid(2-) + ADP  (intracellular)
   Genes: Bcen2424_2074 or MetaCyc_GHR7_2132_MONOMER

19. dihydrolipoylprotein:NAD+ oxidoreductase, EC 1.8.1.4
   H(+) + NADH(2-) + lipoylprotein <-> dihydrolipoylprotein + NAD(+)  (intracellular)
   Genes: Bcen2424_1246 or Bcen2424_1510 or Bcen2424_2135 or Bcen2424_3247

20. S-aminomethyldihydrolipoylprotein:(6S)-tetrahydrofolate aminomethyltransferase (ammonia-forming), EC 2.1.2.10
   NH4(+) + dihydrolipoylprotein + (6R)-5,10-methylenetetrahydrofolate <-> (6S)-5,6,7,8-tetrahydrofolate + S(8)-aminomethyldihydrolipoylprotein  (intracellular)
   Genes: Bcen2424_0146 or Bcen2424_0806 or Bcen2424_5085

21. glycine:lipoylprotein oxidoreductase (decarboxylating and acceptor-aminomethylating), EC 1.4.4.2
   CO(2) + S(8)-aminomethyldihydrolipoylprotein <-> glycine + lipoylprotein  (intracellular)
   Genes: Bcen2424_0144

22. L-Allothreonine acetaldehyde-lyase, EC 4.1.2.48, 4.1.2.49, 4.1.2.5
   glycine + acetaldehyde <-> L-allothreonine zwitterion  (intracellular)
   Genes: Bcen2424_5475

23. sarcosine:oxygen oxidoreductase (demethylating), EC 1.5.3.1
   H2O + sarcosine + dioxygen <-> hydrogen peroxide + glycine + formaldehyde  (intracellular)
   Genes: Bcen2424_3630 or Bcen2424_5148 or Bcen2424_5149 or Bcen2424_5150 or Bcen2424_5151 or MetaCyc_GHR7_5223_MONOMER or MetaCyc_GHR7_5226_MONOMER

24. sarcosine:electron-transfer flavoprotein oxidoreductase (demethylating), EC 1.5.8.3
   H2O + Electron-transferring flavoprotein + sarcosine <-> a reduced electron-transfer flavoprotein + glycine + formaldehyde  (intracellular)
   Genes: Bcen2424_3630 or Bcen2424_5148 or Bcen2424_5149 or Bcen2424_5150 or Bcen2424_5151

25. 5,10-Methylenetetrahydrofolate:glycine hydroxymethyltransferase, EC 2.1.2.1
   (6R)-5,10-methylenetetrahydrofolate + H2O + glycine <-> L-serine + (6S)-5,6,7,8-tetrahydrofolate  (intracellular)
   Genes: Bcen2424_0806 or Bcen2424_5085 or Bcen2424_0146 or MetaCyc_GHR7_5160_MONOMER or MetaCyc_GHR7_830_MONOMER

26. O-phospho-L-serine phosphohydrolase, EC 3.1.3.2, 3.1.3.26, 3.1.3.3, 3.1.3.8
   H2O + O-phospho-L-serine <-> L-serine + phosphate  (intracellular)
   Genes: Bcen2424_1778 or MetaCyc_GHR7_1824_MONOMER

27. L-serine ammonia-lyase, EC 4.2.1.13, 4.3.1.15, 4.3.1.17, 4.3.1.19
   NH4(+) + pyruvate <-> L-serine  (intracellular)
   Genes: Bcen2424_0142 or Bcen2424_5152 or Bcen2424_1946 or Bcen2424_2736 or Bcen2424_4450 or Bcen2424_6169 or MetaCyc_GHR7_5227_MONOMER or MetaCyc_GHR7_146_MONOMER or MetaCyc_GHR7_1294_MONOMER

28. CDP-diacylglycerol:L-serine 3-phosphatidyltransferase, EC 2.7.8.8
   H(+) + CMP + 3-sn-phosphatidyl-L-serine <-> a CDP-diacylglycerol + L-serine  (intracellular)
   Genes: Bcen2424_2261 or MetaCyc_GHR7_2328_MONOMER

29. L-serine hydro-lyase [adding 1-C-(indol-3-yl)glycerol 3-phosphate; L-tryptophan and glyceraldehyde-3-phosphate-forming], EC 4.2.1.20
   H2O + D-glyceraldehyde 3-phosphate + L-tryptophan zwitterion <-> L-serine + (1S,2R)-1-C-(indol-3-yl)glycerol 3-phosphate(2-)  (intracellular)
   Genes: Bcen2424_3958 or Bcen2424_3960 or MetaCyc_GHR7_4032_MONOMER or MetaCyc_GHR7_4034_MONOMER

30. L-Serine:glyoxylate aminotransferase, EC 2.6.1.45
   L-serine + glyoxylate <-> glycine + 3-hydroxypyruvate  (intracellular)
   Genes: Bcen2424_0806 or Bcen2424_5085

31. L-threonine acetaldehyde-lyase (glycine-forming), EC 4.1.2.48, 4.1.2.5
   glycine + acetaldehyde <-> L-threonine zwitterion  (intracellular)
   Genes: Bcen2424_5475 or MetaCyc_GHR7_5555_MONOMER

32. L-threonine ammonia-lyase (2-oxobutanoate-forming), EC 4.3.1.19
   NH4(+) + 2-oxobutanoate <-> L-threonine zwitterion  (intracellular)
   Genes: Bcen2424_1946 or Bcen2424_2736 or Bcen2424_4450 or Bcen2424_6169 or MetaCyc_GHR7_6249_MONOMER or MetaCyc_GHR7_4524_MONOMER or MetaCyc_GHR7_2807_MONOMER

33. O-phospho-L-homoserine phosphate-lyase (adding water;L-threonine-forming), EC 4.2.3.1, 4.2.99.2
   O-phosphonato-L-homoserine(2-) + H2O <-> L-threonine zwitterion + phosphate  (intracellular)
   Genes: Bcen2424_1853 or MetaCyc_GHR7_1900_MONOMER

34. Acetyl-CoA:glycine C-acetyltransferase, EC 2.3.1.29, 2.3.1.37
   H(+) + CoA + L-2-amino-3-oxobutanoate <-> acetyl-CoA(4-) + glycine  (intracellular)
   Genes: Bcen2424_5701 or MetaCyc_GHR7_5781_MONOMER

35. R08557, EC 1.1.1.-, 1.1.1.1, 1.1.99.1
   H(+) + NADH(2-) + betaine aldehyde <-> NAD(+) + choline  (intracellular)
   Genes: Bcen2424_0082 or Bcen2424_5100

36. choline,reduced-ferredoxin:oxygen oxidoreductase, EC 1.14.15.7
   2 H(+) + 2 reduced ferredoxin + dioxygen + choline <-> 2 oxidized ferredoxin + 2 H2O + betaine aldehyde  (intracellular)
   Genes: Bcen2424_3876

37. choline:acceptor 1-oxidoreductase, EC 1.1.99.1
   choline + an oxidized electron acceptor <-> AH2 + betaine aldehyde  (intracellular)
   Genes: Bcen2424_0082 or Bcen2424_5100 or MetaCyc_GHR7_5175_MONOMER

38. R08558, EC 1.1.1.-, 1.1.1.1
   H(+) + betaine aldehyde + NADPH <-> NADP(+) + choline  (intracellular)
   Genes: Bcen2424_0082 or Bcen2424_5100

39. D-serine ammonia-lyase, EC 4.3.1.18
   NH4(+) + pyruvate <-> D-serine zwitterion  (intracellular)
   Genes: Bcen2424_2742

40. aminoacetone:oxygen oxidoreductase(deaminating), EC 1.4.3.21, 1.4.3.4
   NH4(+) + hydrogen peroxide + methylglyoxal <-> ammonioacetone + H2O + dioxygen  (intracellular)
   Genes: Bcen2424_5812 or Bcen2424_5823

41. R09800, EC 4.2.1.108
   H2O + ectoine zwitterion <-> N-alpha-Acetyl-L-2,4-diaminobutyrate  (intracellular)
   Genes: Bcen2424_6167

42. N2-acetyl-L-2,4-diaminobutanoate amidohydrolase, EC 3.5.1.-
   H2O + N-alpha-Acetyl-L-2,4-diaminobutyrate <-> acetate + L-2,4-diazaniumylbutyrate  (intracellular)
   Genes: Bcen2424_6166

43. Creatine amidinohydrolase, EC 3.5.3.3
   H2O + creatine zwitterion <-> urea + sarcosine  (intracellular)

Genes: Bcen2424_0685, Bcen2424_2857, MetaCyc_GHR7_5365_MONOMER, MetaCyc_GHR7_5920_MONOMER, MetaCyc_GHR7_708_MONOMER, MetaCyc_GHR7_2520_MONOMER, MetaCyc_GHR7_2929_MONOMER, Bcen2424_3876, Bcen2424_0082, Bcen2424_5100, MetaCyc_GHR7_5175_MONOMER, Bcen2424_1758, Bcen2424_3431, Bcen2424_4655, Bcen2424_4701, Bcen2424_5099, MetaCyc_GHR7_3503_MONOMER, MetaCyc_GHR7_4307_MONOMER, MetaCyc_GHR7_4729_MONOMER, MetaCyc_GHR7_4775_MONOMER, MetaCyc_GHR7_4855_MONOMER, MetaCyc_GHR7_5174_MONOMER, Bcen2424_1925, MetaCyc_GHR7_1974_MONOMER, Bcen2424_3132, Bcen2424_4533, Bcen2424_5397, MetaCyc_GHR7_1777_MONOMER, Bcen2424_1690, Bcen2424_2958, Bcen2424_6684, Bcen2424_5475, Bcen2424_2074, MetaCyc_GHR7_2132_MONOMER, Bcen2424_1042, MetaCyc_GHR7_1073_MONOMER, Bcen2424_3630, Bcen2424_5148, Bcen2424_5149, Bcen2424_5150, Bcen2424_5151, MetaCyc_GHR7_5223_MONOMER, MetaCyc_GHR7_5226_MONOMER, Bcen2424_1778, MetaCyc_GHR7_1824_MONOMER, Bcen2424_0806, Bcen2424_5085, Bcen2424_0146, MetaCyc_GHR7_5160_MONOMER, MetaCyc_GHR7_830_MONOMER, Bcen2424_1946, Bcen2424_2736, Bcen2424_4450, Bcen2424_6169, MetaCyc_GHR7_6249_MONOMER, MetaCyc_GHR7_4524_MONOMER, MetaCyc_GHR7_2807_MONOMER, MetaCyc_GHR7_5555_MONOMER, Bcen2424_1853, MetaCyc_GHR7_1900_MONOMER, Bcen2424_5702, MetaCyc_GHR7_5782_MONOMER, Bcen2424_5701, MetaCyc_GHR7_5781_MONOMER, Bcen2424_3953, MetaCyc_GHR7_4027_MONOMER, Bcen2424_0142, Bcen2424_5152, MetaCyc_GHR7_5227_MONOMER, MetaCyc_GHR7_146_MONOMER, MetaCyc_GHR7_1294_MONOMER, Bcen2424_3867, MetaCyc_GHR7_3940_MONOMER, Bcen2424_0144, Bcen2424_1854, MetaCyc_GHR7_1901_MONOMER, Bcen2424_2742, Bcen2424_5812, Bcen2424_5823, Bcen2424_1246, Bcen2424_1510, Bcen2424_2135, Bcen2424_3247, Bcen2424_2261, MetaCyc_GHR7_2328_MONOMER, Bcen2424_3958, Bcen2424_3960, MetaCyc_GHR7_4032_MONOMER, MetaCyc_GHR7_4034_MONOMER, Bcen2424_6167, Bcen2424_6166, Bcen2424_6163, Bcen2424_6164, Bcen2424_2916, Bcen2424_2917, Bcen2424_5286

Subsystem: Glycine, serine and threonine metabolism